One subsystem of 2702.437 (emmamglass/bacterialvaginosis_interactions), a genome-scale metabolic model of Gardnerella vaginalis: 9 reactions and 13 genes.
The model file names no subsystems; reactions are grouped by the subsystem or pathway that their identifiers have in BiGG, VMH, KEGG or MetaCyc, so a group may be only a fragment of its pathway.
Identifiers like gvg:HMPREF0421_20588 are KEGG genes, often of other species, which seem to stand in for this genome's matching genes.

- Citrulline + ATP + L-Aspartate → L-Argininosuccinate + PPi + AMP + 2 H+ in the cytosol. ARGSS (EC 6.3.4.5), encoded by gvg:HMPREF0421_20588.
- L-Argininosuccinate ⇌ L-Arginine + Fumarate in the cytosol. 2-(Nomega-L-arginino)succinate arginine-lyase (fumarate-forming) (EC 4.3.2.1), encoded by gvg:HMPREF0421_20589.
- L-Aspartate + 2-Oxoglutarate ⇌ Oxaloacetate + L-Glutamate in the cytosol. 2-oxoglutarate-glutamate aminotransferase (EC 2.6.1.1), encoded by gvh:HMPREF9231_1230.
- 2-Oxoglutarate + L-Alanine ⇌ Pyruvate + L-Glutamate in the cytosol. ALT (EC 2.6.1.2), encoded by gvg:HMPREF0421_20798 or gvh:HMPREF9231_0108.
- NADP + 2 L-Glutamate ⇌ NADPH + 2-Oxoglutarate + L-Glutamine + H+ in the cytosol. GOGAT (EC 1.4.1.13), encoded by tle:Tlet_0421 or dps:DP0632.
- H2O + NADP + L-Glutamate ⇌ NADPH + NH3 + 2-Oxoglutarate + H+ in the cytosol. Glutamate Dehydrogenase 2 (EC 1.4.1.3, 1.4.1.4), encoded by tle:Tlet_0421 or dps:DP0632.
- H2O + L-Glutamine → NH3 + L-Glutamate in the cytosol. GLUN (EC 3.5.1.2, 3.5.1.38, 6.3.5.4), encoded by gvg:HMPREF0421_20758 or gvh:HMPREF9231_0807 or haxi:HAALTHF_04080n.
- L-Glutamine + D-fructose-6-phosphate ⇌ L-Glutamate + D-Glucosamine phosphate in the cytosol. Glucosamine--Fructose-6-Phosphate Aminotransferase (Isomerizing) (EC 2.6.1.16), encoded by gvg:HMPREF0421_20924.
- ATP + NH3 + L-Glutamate → ADP + Phosphate + L-Glutamine + H+ in the cytosol. Glutamate-Ammonia Ligase (EC 6.3.1.2), encoded by gvg:HMPREF0421_20521 or gvg:HMPREF0421_20432.

Genes: gvh:HMPREF9231_1230, gvg:HMPREF0421_20758, gvh:HMPREF9231_0807, haxi:HAALTHF_04080n, gvg:HMPREF0421_20798, gvh:HMPREF9231_0108, gvg:HMPREF0421_20588, tle:Tlet_0421, dps:DP0632, gvg:HMPREF0421_20589, gvg:HMPREF0421_20924, gvg:HMPREF0421_20521, gvg:HMPREF0421_20432

Subsystem: Alanine, aspartate and glutamate metabolism